Pathway: Carotenoid biosynthesis - Cyanobacterium sp. DS4
KEGG pathway cyd00906
Organism: Cyanobacterium sp. DS4 (Prokaryotes > Bacteria > Cyanobacteriota > Cyanobacterium)
Projected from a reference pathway through KEGG orthologs, so not all of it need apply to this organism.
Only part of this genome's gene assignments is listed here.
Class: Metabolism > Metabolism of terpenoids and polyketides

[Reactions]
15-cis-Phytoene => 15,9'-dicis-Phytofluene. 15-cis-Phytoene + Plastoquinone <=> 15,9'-dicis-Phytofluene + Plastoquinol (R09653, EC 1.3.5.5). Catalysed by 15-cis-phytoene desaturase: pds (Dongsha4_13435).
15,9'-dicis-Phytofluene => 9,15,9'-tricis-zeta-Carotene. 15,9'-dicis-Phytofluene + Plastoquinone <=> 9,15,9'-tricis-zeta-Carotene + Plastoquinol (R09654, EC 1.3.5.5). Catalysed by 15-cis-phytoene desaturase: pds.
9,9'-dicis-zeta-Carotene => 7,9,9'-tricis-Neurosporene. 9,9'-dicis-zeta-Carotene + Quinone <=> 7,9,9'-tricis-Neurosporene + Hydroquinone (R09656, EC 1.3.5.6). Catalysed by zeta-carotene desaturase: zds (Dongsha4_03245).
7,9,9'-tricis-Neurosporene => 7,9,7',9'-tetracis-Lycopene. 7,9,9'-tricis-Neurosporene + Quinone <=> 7,9,7',9'-tetracis-Lycopene + Hydroquinone (R09658, EC 1.3.5.6). Catalysed by zeta-carotene desaturase: zds.
7,9,7',9'-tetracis-Lycopene <=> Lycopene (R07512, EC 5.2.1.13). Catalysed by prolycopene isomerase: crtH (Dongsha4_07645).
all-trans-Phytofluene => all-trans-zeta-Carotene. all-trans-Phytofluene + Acceptor <=> all-trans-zeta-Carotene + Reduced acceptor (R04787, EC 1.3.5.5). Catalysed by 15-cis-phytoene desaturase: pds.
all-trans-zeta-Carotene => all-trans-Neurosporene. all-trans-zeta-Carotene + Reduced acceptor + Oxygen <=> all-trans-Neurosporene + 2 H2O + Acceptor (R04798, EC 1.3.5.6). Catalysed by zeta-carotene desaturase: zds.
all-trans-Neurosporene => Lycopene. all-trans-Neurosporene + Reduced acceptor + Oxygen <=> Lycopene + Acceptor + 2 H2O (R04800, EC 1.3.5.6). Catalysed by zeta-carotene desaturase: zds.
15-cis-Phytoene => all-trans-Phytofluene. all-trans-Phytoene + Acceptor <=> all-trans-Phytofluene + Reduced acceptor (R04786, EC 1.3.5.5). Catalysed by 15-cis-phytoene desaturase: pds.
